MetaCyc:NAD salvage pathway V (PNC V cycle) in an organism or community that the file does not name
Subsystem of Model Exported from COBRA Toolbox (emilpaulitz/PCM), a genome-scale metabolic model of an organism or community that the file does not name. It holds 4 reactions.

- H2O, water + Adenosine 5-triphosphate + Glutamine + Deamino-NAD+ + 0.448197 prot_standard -> Adenosine 5-monophosphate + Diphosphate, Pyrophosphate + Glutamate + H+, proton + NAD+ in the chloroplast. deamido-NAD+:L-glutamine amido-ligase (AMP-forming) (EC 6.3.5.1), no gene assigned. Evidence and GPR from Uniprot or BRENDA
- H2O, water + H+, proton + Nicotinamide + 0.448197 prot_standard -> Nicotinate + Ammonia in the chloroplast. nicotinamide amidohydrolase (EC 3.5.1.19), no gene assigned. Evidence and GPR from Uniprot or BRENDA
- H2O, water + Adenosine 5-triphosphate + Nicotinate + 5-Phosphoribosyl 1-pyrophosphate + 0.448197 prot_standard -> Adenosine 5-diphosphate + Orthophosphate + Diphosphate, Pyrophosphate + H+, proton + Nicotinic acid ribonucleotide in the chloroplast. 5-phospho-alpha-D-ribose 1-diphosphate:nicotinate ligase (ADP, diphosphate-forming) (EC 6.3.4.21), no gene assigned. Evidence and GPR from Uniprot or BRENDA
- Adenosine 5-triphosphate + H+, proton + Nicotinic acid ribonucleotide + 0.448197 prot_standard -> Diphosphate, Pyrophosphate + Deamino-NAD+ in the chloroplast. ATP:nicotinamide-nucleotide adenylyltransferase (EC 2.7.7.1, 2.7.7.18), no gene assigned. Evidence and GPR from Uniprot or BRENDA